pyrimidine deoxyribonucleotides de novo biosynthesis IV in Stanieria cyanosphaera
Subsystem of Stanieria-Cyanosphaera (paromita98/RECONSTRUCTION-OF-GENOME-SCALE-METABOLIC-MODEL), a genome-scale metabolic model of Stanieria cyanosphaera. It holds 20 reactions and 10 genes.

1. ATP phosphohydrolase (protein-secreting), EC 7.1.2.2, 3.6.3.14
   H2O + ATP => Phosphate + H+ + ADP  (cytosol)
   Genes: NC_019748_1_3659313_3657898 or NC_019748_1_125897_126688 or NC_019748_1_1510706_1512169 or NC_019748_1_2039698_2038235 or NC_019748_1_2437356_2436187 or NC_019748_1_357924_359420 or NC_019748_1_871704_873170

2. ATP:2'-deoxy-5-hydroxymethylcytidine-5'-diphosphate phosphotransferase, EC 2.7.4.6
   ATP + 2'-Deoxy-5-hydroxymethylcytidine-5'-diphosphate <=> ADP + 2'-Deoxy-5-hydroxymethylcytidine-5'-triphosphate  (cytosol)

3. ATP:UDP phosphotransferase, EC 2.7.4.6
   ATP + UDP <=> ADP + UTP  (cytosol)

4. ATP:GDP phosphotransferase, EC 2.7.4.6
   ATP + GDP <=> ADP + GTP  (cytosol)

5. ATP:nucleoside-diphosphate phosphotransferase, EC 2.7.4.6
   ATP + NDP <=> ADP + NTP  (cytosol)

6. ATP:CDP phosphotransferase, EC 2.7.4.6
   ATP + CDP <=> ADP + CTP  (cytosol)

7. ATP:IDP phosphotransferase, EC 2.7.4.6
   ATP + IDP <=> ADP + ITP  (cytosol)

8. ATP:dTMP phosphotransferase, EC 2.7.4.12, 2.7.4.13, 2.7.4.9
   H+ + ATP + dTMP <=> ADP + dTDP  (cytosol)
   Genes: NC_019748_1_4152426_4151839

9. ATP:dTDP phosphotransferase, EC 2.7.4.6
   ATP + dTDP <=> ADP + TTP  (cytosol)

10. ATP:dUMP phosphotransferase, EC 2.7.4.12, 2.7.4.13, 2.7.4.9
   H+ + ATP + dUMP <=> ADP + dUDP  (cytosol)
   Genes: NC_019748_1_4152426_4151839

11. ATP:dUDP phosphotransferase, EC 2.7.4.6
   ATP + dUDP <=> ADP + dUTP  (cytosol)

12. ATP:dIDP phosphotransferase, EC 2.7.4.6
   ATP + dIDP <=> ADP + dITP  (cytosol)

13. ATP:dADP phosphotransferase, EC 2.7.4.6
   ATP + dADP <=> ADP + dATP  (cytosol)

14. ATP:dGDP phosphotransferase, EC 2.7.4.6
   ATP + dGDP <=> ADP + dGTP  (cytosol)

15. ATP:dCDP phosphotransferase, EC 2.7.4.6
   ATP + dCDP <=> ADP + dCTP  (cytosol)

16. 2'-Deoxyadenosine 5'-diphosphate:oxidized-thioredoxin 2'-oxidoreductase, EC 1.17.4.1
   ADP + trdrd => H2O + dADP + trdox  (cytosol)
   Genes: NC_019748_1_3769326_3771527 and NC_019748_1_3772495_3773493

17. 2'-Deoxyribonucleoside diphosphate:oxidized-thioredoxin 2'-oxidoreductase, EC 1.17.4.1
   H2O + trdox + 2'-Deoxyribonucleoside diphosphate <=> trdrd + Ribonucleoside diphosphate  (cytosol)
   Genes: NC_019748_1_3769326_3771527 and NC_019748_1_3772495_3773493

18. 2'-Deoxyguanosine 5'-diphosphate:oxidized-thioredoxin 2'-oxidoreductase, EC 1.17.4.1
   GDP + trdrd => H2O + dGDP + trdox  (cytosol)
   Genes: NC_019748_1_3769326_3771527 and NC_019748_1_3772495_3773493

19. 2'-Deoxyuridine 5'-diphosphate:oxidized-thioredoxin 2'-oxidoreductase, EC 1.17.4.1
   UDP + trdrd => H2O + dUDP + trdox  (cytosol)
   Genes: NC_019748_1_3769326_3771527 and NC_019748_1_3772495_3773493

20. 2'-Deoxycytidine diphosphate:oxidized-thioredoxin 2'-oxidoreductase, EC 1.17.4.1
   CDP + trdrd => H2O + dCDP + trdox  (cytosol)
   Genes: NC_019748_1_3769326_3771527 and NC_019748_1_3772495_3773493

Genes: NC_019748_1_3659313_3657898, NC_019748_1_125897_126688, NC_019748_1_1510706_1512169, NC_019748_1_2039698_2038235, NC_019748_1_2437356_2436187, NC_019748_1_357924_359420, NC_019748_1_871704_873170, NC_019748_1_4152426_4151839, NC_019748_1_3769326_3771527, NC_019748_1_3772495_3773493